Path2Models BMID000000142680: Novobiocin biosynthesis
Organism: Candidatus Kinetoplastibacterium blastocrithidii TCC012E
2 reactions and 4 genes.
The model assigns no subsystems; reactions are grouped by the KEGG pathway of their KEGG reaction, so a group may be only a fragment of its pathway. Arrows are two-way because the pipeline did not curate directions.

1. L-tyrosine:2-oxoglutarate aminotransferase (MNXR32524_i), EC 2.6.1.1, 2.6.1.5, 2.6.1.57, 2.6.1.9
   2-oxoglutarate + L-tyrosine zwitterion <=> 3-(4-hydroxyphenyl)pyruvate + L-glutamate  (intracellular)
   Genes: BCUE_0231 or BCUE_0690 or BCUE_0479
   KEGG R00734

2. Prephenate:NAD+ oxidoreductase(decarboxylating) (MNXR4402_i), EC 1.3.1.12, 1.3.1.43, 1.3.1.52
   prephenate + NAD(+) <=> NADH(2-) + CO(2) + 3-(4-hydroxyphenyl)pyruvate  (intracellular)
   Genes: BCUE_0689
   KEGG R01728